One subsystem of KBase model GCF_000092925.1, a genome-scale metabolic model of Ancylobacter novellus DSM 506: 10 reactions and 18 genes.
The model file names no subsystems; reactions are grouped by the subsystem or pathway that their identifiers have in BiGG, VMH, KEGG or MetaCyc, so a group may be only a fragment of its pathway.

1. phosphate:oxaloacetate carboxy-lyase (adding phosphate;phosphoenolpyruvate-forming), EC 4.1.1.31
   Phosphate + Oxaloacetate + H+ <=> H2O + CO2 + Phosphoenolpyruvate  (cytosol)
   Genes: SNOV_RS12130

2. ATP:pyruvate,phosphate phosphotransferase, EC 2.7.9.1
   ATP + Phosphate + Pyruvate <=> PPi + AMP + Phosphoenolpyruvate + 2 H+  (cytosol)
   Genes: SNOV_RS19945

3. (S)-Lactaldehyde:NADP+ oxidoreductase, EC 1.1.1.283, 1.2.1.49
   NADP + L-Lactaldehyde <=> NADPH + H+ + 2-Oxopropanal  (cytosol)
   Genes: SNOV_RS17345

4. (R)-S-Lactoylglutathione methylglyoxal-lyase (isomerizing), EC 4.4.1.5
   (R)-S-Lactoylglutathione <=> GSH + 2-Oxopropanal  (cytosol)
   Genes: SNOV_RS21970 and SNOV_RS06720 and SNOV_RS08030 and SNOV_RS13685

5. (S)-lactaldehyde:NAD+ oxidoreductase, EC 1.2.1.-, 1.2.1.21, 1.2.1.22
   H2O + NAD + L-Lactaldehyde <=> NADH + 2 H+ + L-Lactate  (cytosol)
   Genes: SNOV_RS08345

6. (S)-Lactate:ferricytochrome-c 2-oxidoreductase, EC 1.1.2.3
   2 Cytochrome c3+ + L-Lactate <=> Pyruvate + 2 H+ + 2 Cytochrome c2+  (cytosol)
   Genes: SNOV_RS03430 and SNOV_RS16775 and SNOV_RS12535 and SNOV_RS09580 and SNOV_RS20250

7. Acetyl phosphate phosphohydrolase, EC 3.6.1.7
   H2O + Acetylphosphate => Phosphate + Acetate + H+  (cytosol)
   Genes: SNOV_RS07400

8. (R)-S-Lactoylglutathione hydrolase, EC 3.1.2.6
   H2O + (R)-S-Lactoylglutathione => GSH + H+ + D-Lactate  (cytosol)
   Genes: SNOV_RS04285 and SNOV_RS13605

9. acetyl-CoA:glyoxylate C-acetyltransferase (thioester-hydrolysing, carboxymethyl-forming), EC 2.3.3.9, 4.1.3.2
   H2O + Acetyl-CoA + Glyoxalate => CoA + H+ + L-Malate  (cytosol)
   Genes: SNOV_RS04070

10. (S)-malate:NAD+ oxidoreductase (decarboxylating), EC 1.1.1.38, 1.1.1.39
   NAD + L-Malate => NADH + CO2 + Pyruvate  (cytosol)
   Genes: SNOV_RS05620

Genes: SNOV_RS12130, SNOV_RS17345, SNOV_RS03430, SNOV_RS16775, SNOV_RS12535, SNOV_RS09580, SNOV_RS20250, SNOV_RS08345, SNOV_RS19945, SNOV_RS05620, SNOV_RS07400, SNOV_RS04285, SNOV_RS13605, SNOV_RS04070, SNOV_RS21970, SNOV_RS06720, SNOV_RS08030, SNOV_RS13685

Subsystem: Pyruvate metabolism